Lactobacillus reuteri strain LTH2584 (Tjmoutinho/Lactobacillus): Fatty Acid Degradation
Organism: Limosilactobacillus reuteri
3 reactions and 6 genes.
The model file names no subsystems; reactions are grouped by the subsystem or pathway that their identifiers have in BiGG, VMH, KEGG or MetaCyc, so a group may be only a fragment of its pathway.

1. (S)-3-Hydroxybutanoyl-CoA:NAD+ oxidoreductase, EC 1.1.1.211, 1.1.1.35
   NAD + (S)-3-Hydroxybutyryl-CoA <-> NADH + H+ + Acetoacetyl-CoA  (cytosol)
   Genes: 1598__SBML_DOTZSBML_DOT__peg_._124 or 1598__SBML_DOTZSBML_DOT__peg_._124

2. Acetyl-CoA:acetyl-CoA C-acetyltransferase, EC 2.3.1.9
   2 Acetyl-CoA <-> CoA + Acetoacetyl-CoA  (cytosol)
   Genes: 1598__SBML_DOTZSBML_DOT__peg_._1046 or 1598__SBML_DOTZSBML_DOT__peg_._1046

3. primary_alcohol:NAD+ oxidoreductase, EC 1.1.1.1, 1.1.1.71
   NAD + 1-Alcohol <-> NADH + H+ + RCHO  (cytosol)
   Genes: 1598__SBML_DOTZSBML_DOT__peg_._1072 or 1598__SBML_DOTZSBML_DOT__peg_._1824 or 1598__SBML_DOTZSBML_DOT__peg_._610 or 1598__SBML_DOTZSBML_DOT__peg_._653